Lipids in an organism or community that the file does not name
Subsystem of SRR9205770.asm1 (Gibbons-Lab/2021_microbiome_course_data), a genome-scale metabolic model of an organism or community that the file does not name. It holds 6 reactions and 8 genes.
The model file names no subsystems; reactions are grouped by the subsystem or pathway that their identifiers have in BiGG, VMH, KEGG or MetaCyc, so a group may be only a fragment of its pathway.

1. Acyl CoA dehydrogenase  decanoyl CoA (ACOAD4_1), EC 1.3.99.3
   Decanoyl CoA + NAD+ ⇌ Trans-Dec-2-enoyl-CoA + H+ + NADH  (cytosol)
   Genes: k141_41_97
   MetaNetX MNXR95312

2. Acyl CoA dehydrogenase  dodecanoyl CoA (ACOAD5_1)
   Dodecanoyl CoA n C120CoA + NAD+ ⇌ H+ + NADH + Trans Dodec 2 enoyl CoA  (cytosol)
   Genes: k141_41_97
   MetaNetX MNXR95314

3. 3 hydroxyacyl CoA dehydratase  3 hydroxydodecanoyl CoA (ECOAH5_1), EC 4.2.1.17, 4.2.1.74
   (S)-3-Hydroxydodecanoyl-CoA ⇌ H2O + Trans Dodec 2 enoyl CoA  (cytosol)
   Genes: k141_85_119
   Rhea 31075, 31076; KEGG R04170; MetaNetX MNXR97890

4. Acyl-CoA dehydrogenase (hexadecanoyl-CoA) (ACOAD7)
   NAD+ + Palmitoyl-CoA (n-C16:0CoA) ⇌ H+ + Trans-Hexadec-2-enoyl-CoA + NADH  (cytosol)
   Genes: k141_41_97
   Rhea 46072, 46073; MetaNetX MNXR95316

5. 3 hydroxyacyl CoA dehydratase  3 hydroxybutanoyl CoA (ECOAH1_1), EC 4.2.1.150, 4.2.1.17, 4.2.1.55
   S 3 Hydroxybutyryl CoA ⇌ Crotonoyl-CoA + H2O  (cytosol)
   Genes: k141_85_119
   Rhea 26558, 26559; KEGG R03026; MetaNetX MNXR97883

6. B-ketoacyl synthetase (n-C14:0) (KAS2), EC 2.3.1.41
   Acetyl-CoA + 17 H+ + 6 Malonyl CoA + 12 NADPH → 6 CO2 + 7 CoA + 5 H2O + 12 NADP+ + Tetradecanoate (n-C14:0)  (cytosol)
   Genes: (k141_105_276 and k141_38_26 and k141_50_171 and k141_67_294) or (k141_105_276 and k141_17_3 and k141_50_171 and k141_67_294 and k141_83_88)
   MetaNetX MNXR100917

Genes: k141_41_97, k141_85_119, k141_105_276, k141_38_26, k141_50_171, k141_67_294, k141_17_3, k141_83_88